One subsystem of 764299.3 (emmamglass/ProbioticsAndWomensHealth), a genome-scale metabolic model of Streptococcus ictaluri 707-05: 10 reactions and 12 genes.
The model file names no subsystems; reactions are grouped by the subsystem or pathway that their identifiers have in BiGG, VMH, KEGG or MetaCyc, so a group may be only a fragment of its pathway.
Identifiers like sdq:SDSE167_1154 are KEGG genes, often of other species, which seem to stand in for this genome's matching genes.

1. 5'-deoxy-5-fluorocytidine aminohydrolase, EC 3.5.4.5
   5'-Deoxy-5-fluorocytidine + H2O + H+ <-> Doxifluridine + NH3  (cytosol)
   Genes: sdq:SDSE167_1154 or sagp:V193_04415

2. 5-fluorouridine:phosphate alpha-D-ribosyltransferase, EC 2.4.2.3
   5-FU + Ribose 1-phosphate -> 5-Fluorouridine + Phosphate  (cytosol)
   Genes: spy:SPy_1869

3. ATP:5-fluorouridine 5'-phosphotransferase, EC 2.7.1.48
   ATP + 5-Fluorouridine <-> 5-Fluorouridine monophosphate + ADP + H+  (cytosol)
   Genes: sdg:SDE12394_07380

4. SN38 glucuronide glucuronosohydrolase, EC 3.2.1.31
   SN-38G + H2O <-> SN-38 + beta-D-Glucuronic acid  (cytosol)
   Genes: hso:HS_1330

5. ATP:5-fluorodeoxyuridine 5'-phosphotransferase, EC 2.7.1.21
   Floxuridine + ATP <-> 5-Fluorodeoxyuridine monophosphate + ADP + H+  (cytosol)
   Genes: sez:Sez_1031

6. 6-Methylthiopurine 5'-Monophosphate Ribonucleotide:Diphosphate Phospho-D-Ribosyltransferase, EC 2.4.2.8
   6-Methylmercaptopurine + PRPP <-> 6-Methylthioinosine-5'-monophosphate + PPi + H+  (cytosol)
   Genes: sik:K710_0013

7. 6-Thioinosine 5'-Monophosphate:Diphosphate Phospho-D-Ribosyltransferase, EC 2.4.2.8
   Mercaptopurine + PRPP <-> 6-Thioinosine 5'-monophosphate + PPi + H+  (cytosol)
   Genes: sik:K710_0013

8. 6-thioinosine 5'-monophosphate:NAD+ oxidoreductase, EC 1.1.1.205
   6-Thioinosine 5'-monophosphate + H2O + NAD <-> 6-Thioxanthine 5'-monophosphate + NADH + H+  (cytosol)
   Genes: aamy:GFC30_190 or seu:SEQ_2230 or mur:EQY75_09055 or salx:SALLE_v1c07730

9. 6-Thioxanthine 5'-Monophosphate:L-Glutamine Amido-Ligase (Amp-Forming), EC 6.3.5.2
   H2O + ATP + L-Glutamine + 6-Thioxanthine 5'-monophosphate <-> 6-Thioguanosine monophosphate + PPi + AMP + L-Glutamate + 3 H+  (cytosol)
   Genes: spy:SPy_1204

10. 6-Thioguanosine Monophosphate:Diphosphate Phospho-D-Ribosyltransferase, EC 2.4.2.8
   Thioguanine + PRPP <-> PPi + H+ + 6-Thioguanosine monophosphate  (cytosol)
   Genes: sik:K710_0013

Genes: aamy:GFC30_190, seu:SEQ_2230, mur:EQY75_09055, salx:SALLE_v1c07730, sdq:SDSE167_1154, sagp:V193_04415, spy:SPy_1869, hso:HS_1330, spy:SPy_1204, sez:Sez_1031, sik:K710_0013, sdg:SDE12394_07380

Subsystem: Drug metabolism - other enzymes